Fatty acid oxidation in Escherichia coli KTE111
Subsystem of AGORA2 Escherichia coli KTE111, a genome-scale metabolic model of Escherichia coli KTE111, version 2.01. It holds 21 reactions and 21 genes.

- Acetyl-CoA + Butanoyl-CoA <-> 3-Oxohexanoyl-CoA + CoA in the cytosol. acetyl-CoA C-acyltransferase (butanoyl-CoA) (r) (EC 2.3.1.16), encoded by (WP_000438726.1 or WP_000531953.1 or A1WY_RS01435 or A1WY_RS09395 or A1WY_RS08850) or (A1WY_RS06535 or A1WY_RS01435 or WP_001567752.1 or WP_000656030.1 or A1WY_RS09395 or A1WY_RS08850).
- Acetyl-CoA + Hexanoyl-CoA (n-C6:0CoA) <-> 3-Oxooctanoyl-CoA + CoA in the cytosol. acetyl-CoA C-acyltransferase (hexanoyl-CoA) (r) (EC 2.3.1.16), encoded by A1WY_RS08850 or A1WY_RS09395 or A1WY_RS01435 or WP_000531953.1 or WP_000438726.1.
- Acetyl-CoA + Octanoyl-CoA (n-C8:0CoA) <-> 3-Oxodecanoyl-CoA + CoA in the cytosol. acetyl-CoA C-acyltransferase (octanoyl-CoA) (r) (EC 2.3.1.16), encoded by A1WY_RS09395 or A1WY_RS08850 or WP_000438726.1 or A1WY_RS01435 or WP_000531953.1.
- Acetyl-CoA + Decanoyl-CoA (n-C10:0CoA) <-> 3-Oxododecanoyl-CoA + CoA in the cytosol. acetyl-CoA C-acyltransferase (decanoyl-CoA) (r) (EC 2.3.1.16), encoded by A1WY_RS09395 or A1WY_RS08850 or WP_000438726.1 or WP_000531953.1 or A1WY_RS01435.
- Acetyl-CoA + Dodecanoyl-CoA (n-C12:0CoA) <-> 3-Oxotetradecanoyl-CoA + CoA in the cytosol. acetyl-CoA C-acyltransferase (dodecanoyl-CoA) (r) (EC 2.3.1.16), encoded by A1WY_RS09395 or A1WY_RS08850 or WP_000438726.1 or A1WY_RS01435 or WP_000531953.1.
- Acetyl-CoA + Tetradecanoyl-CoA (n-C14:0CoA) <-> 3-oxopalmitoyl-CoA(4-) + CoA in the cytosol. acetyl-CoA C-acyltransferase (tetradecanoyl-CoA) (r) (EC 2.3.1.16), encoded by WP_000438726.1 or WP_000531953.1 or A1WY_RS01435 or A1WY_RS09395 or A1WY_RS08850.
- H2O + O-Acylcarnitine <-> R total + L-Carnitine + H+ in the cytosol. O-Acylcarnitine acylhydrolase, encoded by A1WY_RS16565 or WP_000815435.1.
- L-Carnitine + crotonobetainyl-CoA <-> L-Carnitinyl-CoA + crotonobetaine in the cytosol. crotonobetainyl-CoA: carnitine CoA transferase (EC 2.8.3.21), encoded by A1WY_RS19880.
- gamma-butyrobetainyl-CoA + NAD+ <-> crotonobetainyl-CoA + H+ + NADH in the cytosol. Butyrobetainyl-CoA conversion to crotonobetainyl-CoA, no gene assigned.
- cis,cis-11,14-eicosadienoyl-CoA + H2O -> CoA + Cis,Cis-11,14-Eicosadienoic Acid + H+ in the cytosol. Acylcoa Hydrolase, Cis, Cis-11, 14-Eicosadienoyl Coenzyme A, encoded by A1WY_RS09750 or A1WY_RS18420.
- (13Z,16Z)-Docosadi-13,16-enoyl-CoA + H2O <-> CoA + 13,16-Docosadienoic acid + 2 H+ in the cytosol. (13Z,16Z)-Docosadi-13,16-enoyl-CoA hydrolase, encoded by A1WY_RS09750 or A1WY_RS18420.
- H2O + Octanoyl-ACP (n-C8:0ACP) -> acyl carrier protein + H+ + octanoate (n-C8:0) in the cytosol. fatty-acyl-ACP hydrolase (EC 3.1.2.21), encoded by A1WY_RS09750 or A1WY_RS18420.
- acyl carrier protein + Acetyl-CoA <-> Acetyl-ACP + CoA in the cytosol. Acetyl Coenzyme A Acp Transacylase (EC 2.3.1.38), encoded by A1WY_RS14970 and A1WY_RS14950.
- Decanoyl-ACP (n-C10:0ACP) + H2O <-> acyl carrier protein + caprate + H+ in the cytosol. fatty-acyl-ACP hydrolase, encoded by A1WY_RS18420 or A1WY_RS09750.
- acyl carrier protein + Malonyl-CoA <-> CoA + Malonyl-[acyl-carrier protein] in the cytosol. Malonyl Coenzyme A-Acp Transacylase (EC 2.3.1.85), encoded by A1WY_RS14965.
- (S)-3-Hydroxyacyl-CoA + NAD+ <-> 3-Oxoacyl-CoA + H+ + NADH in the cytosol. (3S)-3-Hydroxyacyl-CoA:NAD+ oxidoreductase, encoded by A1WY_RS01430 or A1WY_RS08855.
- clupanodonyl CoA + H2O -> clupanodonic acid + CoA + H+ in the cytosol. Palmitoyl Coenzyme A Hydrolase (EC 3.1.2.2), encoded by A1WY_RS18420 or A1WY_RS09750.
- 11Z,14Z,17Z-Eicosatrienoyl Coenzyme A + H2O -> 11,14,17-Eicosatrienoic acid + CoA + H+ in the cytosol. Palmitoyl Coenzyme A Hydrolase (EC 3.1.2.2), encoded by A1WY_RS18420 or A1WY_RS09750.
- adrenyl coenzyme A + H2O -> adrenic acid + CoA + H+ in the cytosol. Palmitoyl Coenzyme A Hydrolase (EC 3.1.2.2), encoded by A1WY_RS18420 or A1WY_RS09750.
- O2 + Palmitoyl-CoA (n-C16:0CoA) + All-trans-Retinol -> Retinyl Palmitate + CoA + H2O in the cytosol. Palmitoyl-CoA:retinol O-acyltransferase, encoded by WP_000086722.1 or A1WY_RS09060.
- H2O + leukotriene C4(2-) <-> L-glutamate + Leukotriene D4 in the cytosol. (5-Glutamyl)-Peptide:Amino-Acid 5-Glutamyltransferase Arachidonic Acid Metabolism (EC 3.4.19.14), encoded by WP_000513775.1.